Nucleotide metabolism - Carnobacterium divergens
KEGG pathway cdj01232
Organism: Carnobacterium divergens (Prokaryotes > Bacteria > Bacilli > Carnobacterium)
Projected from a reference pathway through KEGG orthologs, so not all of it need apply to this organism.
Class: Pathway map

Guanine ribonucleotide biosynthesis, IMP => GDP,GTP (module M00050, partly present)
(1) IMP => Xanthosine 5'-phosphate. IMP + NAD+ + H2O <=> Xanthosine 5'-phosphate + NADH + H+ (R01130, EC 1.1.1.205). Catalysed by IMP dehydrogenase: BFC22_00960.
(2) Xanthosine 5'-phosphate => GMP. ATP + Xanthosine 5'-phosphate + Ammonia <=> AMP + Diphosphate + GMP (R01230, EC 6.3.5.2). Catalysed by GMP synthase (glutamine-hydrolysing): BFC22_11750. Alternatively: ATP + Xanthosine 5'-phosphate + L-Glutamine + H2O <=> AMP + Diphosphate + GMP + L-Glutamate (R01231, EC 6.3.5.2). Catalysed by GMP synthase (glutamine-hydrolysing): BFC22_11750.
(3) GMP <=> GDP. ATP + GMP <=> ADP + GDP (R00332, EC 2.7.4.8). Catalysed by guanylate kinase: BFC22_08145.
(4) GDP <=> GTP. Reaction R00330. No gene is listed for this step.

Deoxyribonucleotide biosynthesis, ADP/GDP/CDP/UDP => dATP/dGTP/dCTP/dUTP (module M00053, partly present)
(1) ADP => dADP. dADP + Thioredoxin disulfide + H2O <=> Thioredoxin + ADP (R02017, EC 1.17.4.1). Catalysed by ribonucleoside-diphosphate reductase alpha chain: BFC22_02550; ribonucleoside-diphosphate reductase beta chain: BFC22_02555.
(2) dADP <=> dATP. Reaction R01137. No gene is listed for this step.
(3) New starting compound: GDP => dGDP. dGDP + Thioredoxin disulfide + H2O <=> GDP + Thioredoxin (R02019, EC 1.17.4.1). Catalysed by ribonucleoside-diphosphate reductase alpha chain: BFC22_02550; ribonucleoside-diphosphate reductase beta chain: BFC22_02555.
(4) dGDP <=> dGTP. Reaction R01857. No gene is listed for this step.
(5) New starting compound: CDP => dCDP. dCDP + Thioredoxin disulfide + H2O <=> Thioredoxin + CDP (R02024, EC 1.17.4.1). Catalysed by ribonucleoside-diphosphate reductase alpha chain: BFC22_02550; ribonucleoside-diphosphate reductase beta chain: BFC22_02555.
(6) dCDP <=> dCTP. Reaction R02326. No gene is listed for this step.
(7) New starting compound: UDP <=> dUDP. dUDP + Thioredoxin disulfide + H2O <=> Thioredoxin + UDP (R02018, EC 1.17.4.1). Catalysed by ribonucleoside-diphosphate reductase alpha chain: BFC22_02550; ribonucleoside-diphosphate reductase beta chain: BFC22_02555.
(8) dUDP <=> dUTP. Reaction R02331. No gene is listed for this step.

Pyrimidine deoxyribonucleotide biosynthesis, UDP => dTTP (module M00938, partly present)
(1) UDP <=> dUDP. Reaction R02018 (BFC22_02550, BFC22_02555), as in step 7 of module M00053.
(2) dUDP <=> dUTP. Reaction R02331. No gene is listed for this step.
(3) dUTP => dUMP. dUTP + H2O <=> dUMP + Diphosphate (R02100, EC 3.6.1.23). Catalysed by dUTP diphosphatase: BFC22_02015.
(4) dUMP => dTMP. dUMP + 5,10-Methylenetetrahydrofolate <=> Dihydrofolate + dTMP (R02101, EC 2.1.1.45). Catalysed by thymidylate synthase: BFC22_07625.
(5) dTMP => dTDP. ATP + dTMP <=> ADP + dTDP (R02094, EC 2.7.4.9). Catalysed by dTMP kinase: BFC22_12365.
(6) dTDP <=> dTTP. Reaction R02093. No gene is listed for this step.

Adenine ribonucleotide biosynthesis, IMP => ADP,ATP (module M00049, partly present)
(1) IMP => N6-(1,2-Dicarboxyethyl)-AMP. GTP + IMP + L-Aspartate <=> GDP + Orthophosphate + N6-(1,2-Dicarboxyethyl)-AMP (R01135, EC 6.3.4.4). Catalysed by adenylosuccinate synthase: BFC22_01200.
(2) N6-(1,2-Dicarboxyethyl)-AMP => AMP. N6-(1,2-Dicarboxyethyl)-AMP <=> Fumarate + AMP (R01083, EC 4.3.2.2). Catalysed by adenylosuccinate lyase: BFC22_04670.
(3) AMP <=> ADP. ATP + AMP <=> 2 ADP (R00127, EC 2.7.4.3). Catalysed by adenylate kinase: BFC22_02395.
(4) ADP <=> ATP. Reaction R00331. No gene is listed for this step.

Pyrimidine ribonucleotide biosynthesis, UMP => UDP/UTP,CDP/CTP (module M00052, partly present)
(1) UMP <=> UDP. ATP + UMP <=> ADP + UDP (R00158, EC 2.7.4.22). Catalysed by uridylate kinase: BFC22_06695.
(2) UDP <=> UTP. Reaction R00156. No gene is listed for this step.
(3) UTP => CTP. ATP + UTP + Ammonia <=> ADP + Orthophosphate + CTP (R00571, EC 6.3.4.2). Catalysed by CTP synthase: BFC22_03165. Alternatively: ATP + UTP + L-Glutamine + H2O <=> ADP + Orthophosphate + CTP + L-Glutamate (R00573, EC 6.3.4.2). Catalysed by CTP synthase: BFC22_03165.
(4) CTP <=> CDP. Reaction R00570. No gene is listed for this step.

Further reactions
- Adenosine => Inosine. Adenosine + H2O <=> Inosine + Ammonia (R01560, EC 3.5.4.4). Catalysed by adenosine deaminase: BFC22_00625.
- Inosine <=> Hypoxanthine. Inosine + Orthophosphate <=> Hypoxanthine + alpha-D-Ribose 1-phosphate (R01863, EC 2.4.2.1). Catalysed by purine-nucleoside phosphorylase: BFC22_11130; purine-nucleoside phosphorylase: BFC22_07585.
- Guanosine <=> Guanine. Guanosine + Orthophosphate <=> Guanine + alpha-D-Ribose 1-phosphate (R02147, EC 2.4.2.1). Catalysed by purine-nucleoside phosphorylase: BFC22_11130; purine-nucleoside phosphorylase: BFC22_07585.
- Adenine <=> AMP. AMP + Diphosphate <=> Adenine + 5-Phospho-alpha-D-ribose 1-diphosphate (R00190, EC 2.4.2.7). Catalysed by adenine phosphoribosyltransferase: BFC22_06550.
- Hypoxanthine => IMP. IMP + Diphosphate <=> Hypoxanthine + 5-Phospho-alpha-D-ribose 1-diphosphate (R01132, EC 2.4.2.8). Catalysed by hypoxanthine phosphoribosyltransferase: BFC22_00590, BFC22_12535.
- dGTP => Deoxyguanosine. dGTP + H2O <=> Deoxyguanosine + Triphosphate (R01856, EC 3.1.5.1). Catalysed by dGTPase: BFC22_00535.
- Deoxyguanosine <=> Guanine. Deoxyguanosine + Orthophosphate <=> Guanine + 2-Deoxy-D-ribose 1-phosphate (R01969, EC 2.4.2.1). Catalysed by purine-nucleoside phosphorylase: BFC22_11130; purine-nucleoside phosphorylase: BFC22_07585.
- Guanine => GMP. GMP + Diphosphate <=> Guanine + 5-Phospho-alpha-D-ribose 1-diphosphate (R01229, EC 2.4.2.22, 2.4.2.8). Catalysed by hypoxanthine phosphoribosyltransferase: BFC22_00590, BFC22_12535; xanthine phosphoribosyltransferase: BFC22_04635.
- dGMP <=> dGDP. ATP + dGMP <=> ADP + dGDP (R02090, EC 2.7.4.8). Catalysed by guanylate kinase: BFC22_08145.
- Uracil => UMP. UMP + Diphosphate <=> Uracil + 5-Phospho-alpha-D-ribose 1-diphosphate (R00966, EC 2.4.2.9). Catalysed by uracil phosphoribosyltransferase: BFC22_04350; pyrimidine operon attenuation protein / uracil phosphoribosyltransferase: BFC22_07315.
- Uridine => UMP. ATP + Uridine <=> ADP + UMP (R00964, EC 2.7.1.48). Catalysed by uridine kinase: BFC22_08570.
- Uridine => UMP. GTP + Uridine <=> GDP + UMP (R00968, EC 2.7.1.48). Catalysed by uridine kinase: BFC22_08570.
- Uridine <=> Uracil. Uridine + Orthophosphate <=> Uracil + alpha-D-Ribose 1-phosphate (R01876, EC 2.4.2.2, 2.4.2.3). Catalysed by pyrimidine-nucleoside phosphorylase: deoA (BFC22_01250), deoA (BFC22_11145); uridine phosphorylase: BFC22_11860.
- Cytidine => CMP. ATP + Cytidine <=> ADP + CMP (R00513, EC 2.7.1.48). Catalysed by uridine kinase: BFC22_08570.
- CMP <=> CDP. ATP + CMP <=> ADP + CDP (R00512, EC 2.7.4.25). Catalysed by CMP/dCMP kinase: BFC22_07795.
- Cytidine => CMP. GTP + Cytidine <=> GDP + CMP (R00517, EC 2.7.1.48). Catalysed by uridine kinase: BFC22_08570.
- Cytidine => Uridine. Cytidine + H2O <=> Uridine + Ammonia (R01878, EC 3.5.4.5). Catalysed by cytidine deaminase: BFC22_07060.
- Cytidine <=> Cytosine. Cytidine + Orthophosphate <=> Cytosine + alpha-D-Ribose 1-phosphate (R02296, EC 2.4.2.2). Catalysed by pyrimidine-nucleoside phosphorylase: deoA.
- dCMP => dUMP. dCMP + H2O <=> dUMP + Ammonia (R01663, EC 3.5.4.12). Catalysed by dCMP deaminase: BFC22_08370.
- dUMP => dUDP. ATP + dUMP <=> ADP + dUDP (R02098, EC 2.7.4.9). Catalysed by dTMP kinase: BFC22_12365.
- Deoxyuridine => dUMP. ATP + Deoxyuridine <=> ADP + dUMP (R02099, EC 2.7.1.21). Catalysed by thymidine kinase: BFC22_04325.
- dCMP <=> dCDP. ATP + dCMP <=> ADP + dCDP (R01665, EC 2.7.4.25). Catalysed by CMP/dCMP kinase: BFC22_07795.
- Deoxycytidine => Deoxyuridine. Deoxycytidine + H2O <=> Deoxyuridine + Ammonia (R02485, EC 3.5.4.5). Catalysed by cytidine deaminase: BFC22_07060.
- Thymidine => dTMP. ATP + Thymidine <=> ADP + dTMP (R01567, EC 2.7.1.21). Catalysed by thymidine kinase: BFC22_04325.
- Thymidine <=> Thymine. Thymidine + Orthophosphate <=> Thymine + 2-Deoxy-D-ribose 1-phosphate (R01570, EC 2.4.2.2). Catalysed by pyrimidine-nucleoside phosphorylase: deoA.
- dTTP => dTMP. dTTP + H2O <=> dTMP + Diphosphate (R11323, EC 3.6.1.-). Catalysed by nucleoside triphosphate pyrophosphatase: BFC22_09365.
- Adenosine <=> Adenine. Adenosine + Orthophosphate <=> Adenine + alpha-D-Ribose 1-phosphate (R01561, EC 2.4.2.1). Catalysed by purine-nucleoside phosphorylase: BFC22_11130; purine-nucleoside phosphorylase: BFC22_07585.
- Xanthine => Xanthosine 5'-phosphate. Xanthosine 5'-phosphate + Diphosphate <=> Xanthine + 5-Phospho-alpha-D-ribose 1-diphosphate (R02142, EC 2.4.2.22, 2.4.2.8). Catalysed by hypoxanthine phosphoribosyltransferase: BFC22_00590, BFC22_12535; xanthine phosphoribosyltransferase: BFC22_04635.
- Xanthosine <=> Xanthine. Xanthosine + Orthophosphate <=> Xanthine + alpha-D-Ribose 1-phosphate (R02297, EC 2.4.2.1). Catalysed by purine-nucleoside phosphorylase: BFC22_11130; purine-nucleoside phosphorylase: BFC22_07585.
- ATP => dATP. ATP + Formate <=> dATP + CO2 + H2O (R11634, EC 1.1.98.6). Catalysed by ribonucleoside-triphosphate reductase (formate): BFC22_05715.
- GTP => dGTP. GTP + Formate <=> dGTP + CO2 + H2O (R11633, EC 1.1.98.6). Catalysed by ribonucleoside-triphosphate reductase (formate): BFC22_05715.
- UTP => UMP. UTP + H2O <=> UMP + Diphosphate (R00662, EC 3.6.1.-). Catalysed by nucleoside triphosphate pyrophosphatase: BFC22_09365.
- UTP => dUTP. UTP + Formate <=> dUTP + CO2 + H2O (R11635, EC 1.1.98.6). Catalysed by ribonucleoside-triphosphate reductase (formate): BFC22_05715.
- CTP => CMP. CTP + H2O <=> CMP + Diphosphate (R00515, EC 3.6.1.-). Catalysed by nucleoside triphosphate pyrophosphatase: BFC22_09365.
- CTP => dCTP. CTP + Formate <=> dCTP + CO2 + H2O (R11636, EC 1.1.98.6). Catalysed by ribonucleoside-triphosphate reductase (formate): BFC22_05715.
- Deoxyinosine <=> Hypoxanthine. Deoxyinosine + Orthophosphate <=> Hypoxanthine + 2-Deoxy-D-ribose 1-phosphate (R02748, EC 2.4.2.1). Catalysed by purine-nucleoside phosphorylase: BFC22_11130; purine-nucleoside phosphorylase: BFC22_07585.
- dAMP <=> dADP. ATP + dAMP <=> ADP + dADP (R01547, EC 2.7.4.3). Catalysed by adenylate kinase: BFC22_02395.
- Deoxyadenosine => Deoxyinosine. Deoxyadenosine + H2O <=> Deoxyinosine + Ammonia (R02556, EC 3.5.4.4). Catalysed by adenosine deaminase: BFC22_00625.
- Deoxyadenosine <=> Adenine. Deoxyadenosine + Orthophosphate <=> Adenine + 2-Deoxy-D-ribose 1-phosphate (R02557, EC 2.4.2.1). Catalysed by purine-nucleoside phosphorylase: BFC22_11130; purine-nucleoside phosphorylase: BFC22_07585.
